A KEGG organism pathway
Organism: Burkholderia ambifaria MC40-6 (Prokaryotes > Bacteria > Betaproteobacteria > Burkholderia)
The steps and any description are KEGG's general ones. This genome's genes are matched to them by orthology.

[Reactions]
  L-4-Hydroxyphenylglycine + L-Arginine + L-Serine => Nocardicin G. 5 ATP + 3 L-4-Hydroxyphenylglycine + L-Arginine + L-Serine + H2O <=> 5 AMP + 5 Diphosphate + Nocardicin G + L-4-Hydroxyphenylglycyl-L-arginine (R10880). Catalysed by MbtH protein: BamMC406_1551.
  L-Aspartate => 4-Phospho-L-aspartate. ATP + L-Aspartate <=> ADP + 4-Phospho-L-aspartate (R00480, EC 2.7.2.4). Catalysed by aspartate kinase: BamMC406_1979.
  Sulfate => Adenylyl sulfate. ATP + Sulfate <=> Diphosphate + Adenylyl sulfate (R00529, EC 2.7.7.4). Catalysed by sulfate adenylyltransferase subunit 1: BamMC406_2388; sulfate adenylyltransferase subunit 2: BamMC406_2389.
  Pyruvate + L-Aspartate 4-semialdehyde => (2S,4S)-4-Hydroxy-2,3,4,5-tetrahydrodipicolinate. L-Aspartate 4-semialdehyde + Pyruvate <=> (2S,4S)-4-Hydroxy-2,3,4,5-tetrahydrodipicolinate + H2O (R10147, EC 4.3.3.7). Catalysed by 4-hydroxy-tetrahydrodipicolinate synthase: BamMC406_2005, BamMC406_2856, BamMC406_1385, BamMC406_5966, BamMC406_5442, BamMC406_3229.
  (2S,4S)-4-Hydroxy-2,3,4,5-tetrahydrodipicolinate => 2,3,4,5-Tetrahydrodipicolinate. 2,3,4,5-Tetrahydrodipicolinate + NAD+ + H2O <=> (2S,4S)-4-Hydroxy-2,3,4,5-tetrahydrodipicolinate + NADH + H+ (R04198, EC 1.17.1.8). Catalysed by 4-hydroxy-tetrahydrodipicolinate reductase: BamMC406_0572.
  (2S,4S)-4-Hydroxy-2,3,4,5-tetrahydrodipicolinate => 2,3,4,5-Tetrahydrodipicolinate. 2,3,4,5-Tetrahydrodipicolinate + NADP+ + H2O <=> (2S,4S)-4-Hydroxy-2,3,4,5-tetrahydrodipicolinate + NADPH + H+ (R04199, EC 1.17.1.8). Catalysed by 4-hydroxy-tetrahydrodipicolinate reductase: BamMC406_0572.

[Other genes on the map]
  BamMC406_3849: aspartate-semialdehyde dehydrogenase [K00133; EC 1.2.1.11]

Name of this pathway: Monobactam biosynthesis - Burkholderia ambifaria MC40-6
KEGG pathway bac00261
Class: Metabolism > Biosynthesis of other secondary metabolites
